Cardiolipin Biosynthesis CL(8:0/a-15:0/i-20:0/21:0) (PW573994)

Organism: Bos taurus
Category: Metabolic
Propagated by homology from PW365200

Summary:
Cardiolipin (CL) is an important component of the inner mitochondrial membrane where it constitutes about 20% of the total lipid composition. It is essential for the optimal function of numerous enzymes that are involved in mitochondrial energy metabolism (Wikipedia). Cardiolipin biosynthesis occurs mainly in the mitochondria, but there also exists an alternative synthesis route for CDP-diacylglycerol that takes place in the endoplasmic reticulum. This second route may supplement this pathway. All membrane-localized enzymes are coloured dark green in the image. First, dihydroxyacetone phosphate (or glycerone phosphate) from glycolysis is used by the cytosolic enzyme glycerol-3-phosphate dehydrogenase [NAD(+)] to synthesize sn-glycerol 3-phosphate. Second, the mitochondrial outer membrane enzyme glycerol-3-phosphate acyltransferase esterifies an acyl-group to the sn-1 position of sn-glycerol 3-phosphate to form 1-acyl-sn-glycerol 3-phosphate (lysophosphatidic acid or LPA). Third, the enzyme 1-acyl-sn-glycerol-3-phosphate acyltransferase converts LPA into phosphatidic acid (PA or 1,2-diacyl-sn-glycerol 3-phosphate) by esterifying an acyl-group to the sn-2 position of the glycerol backbone. PA is then transferred to the inner mitochondrial membrane to continue cardiolipin synthesis. Fourth, magnesium-dependent phosphatidate cytidylyltransferase catalyzes the conversion of PA into CDP-diacylglycerol. Fifth, CDP-diacylglycerol--glycerol-3-phosphate 3-phosphatidyltransferase synthesizes phosphatidylglycerophosphate (PGP). Sixth, phosphatidylglycerophosphatase and protein-tyrosine phosphatase dephosphorylates PGP to form phosphatidylglycerol (PG). Last, cardiolipin synthase catalyzes the synthesis of cardiolipin by transferring a phosphatidyl group from a second CDP-diacylglycerol to PG. It requires a divalent metal cation cofactor.

Reactions among these elements:
1. Dihydroxyacetone phosphate + NADH => Glycerol 3-phosphate + NAD; catalysed by Glycerol-3-phosphate dehydrogenase [NAD(+)], cytoplasmic (GPD1)
2. Octanoyl-CoA + Glycerol 3-phosphate => Coenzyme A + LysoPA(8:0/0:0); catalysed by Glycerol-3-phosphate acyltransferase (GNPAT)
3. LysoPA(8:0/0:0) + Anteisopentadecanoyl-CoA => Coenzyme A + PA(8:0/a-15:0); catalysed by 1-Acyl-sn-glycerol-3-phosphate acyltransferase epsilon

Proteins:
Glycerol-3-phosphate dehydrogenase [NAD(+)], cytoplasmic (GPD1, Q5EA88); Glycerol-3-phosphate dehydrogenase [NAD(+)], cytoplasmic (GPD1, Q2HJE6); Phosphatidate cytidylyltransferase 2 (CDS2, A0JNC1); CDP-diacylglycerol--glycerol-3-phosphate 3-phosphatidyltransferase, mitochondrial (PGS1, Q2KJ28); Glycerol-3-phosphate acyltransferase; 1-Acyl-sn-glycerol-3-phosphate acyltransferase epsilon; Phosphatidylglycerophosphatase and protein-tyrosine phosphatase 1; Cardiolipin synthase

Genes in the diagram:
GPAM, AGPAT4, PTPMT1, CRLS1

Metabolites:
Anteisopentadecanoyl-CoA; Coenzyme A; Cytidine monophosphate; Cytidine triphosphate; Dihydroxyacetone phosphate; Glycerol 3-phosphate; Hydrogen Ion; LysoPA(8:0/0:0); NAD; NADH; Octanoyl-CoA; PA(8:0/a-15:0); PG(16:0/16:0); Phosphate; Pyrophosphate; Water